One subsystem of AGORA2 Escherichia coli 0 1288, a genome-scale metabolic model of Escherichia coli 0 1288, version 2.01: 6 reactions and 12 genes.

- NAD+ + All-trans-Retinol ⇌ H+ + NADH + All-trans-Retinal in the cytosol. Retinol Dehydrogenase (All-Trans) (EC 1.1.1.1, 1.1.1.105), encoded by BC06_RS16215 or BC06_RS20770 or BC06_RS04480 or BC06_RS15225 or WP_000700809.1 or BC06_RS00855 or WP_000737339.1. Rhea 21287; KEGG R02124; MetaNetX MNXR103439.
- H2O + NAD+ + All-trans-Retinal → 2 H+ + NADH + all-trans-retinoate in the cytosol. Retinal Dehydrogenase (EC 1.2.1.36), encoded by BC06_RS15625. Rhea 42083; KEGG R02123; MetaNetX MNXR103412.
- All-trans-Retinol ⇌ 11-cis-retinol in the cytosol. Retinol Isomerase (11-Cis) (EC 5.2.1.7), encoded by WP_001216325.1. MetaNetX MNXR104002.
- Palmitoyl-CoA (n-C16:0CoA) + 11-cis-retinol ⇌ 11-Cis-Retinyl-Palmitate + CoA in the cytosol. Long-Chain-Alcohol O-Fatty-Acyltransferase (EC 2.3.1.75, 2.3.1.76, 2.3.1.135), encoded by WP_000086722.1 or BC06_RS11065 or WP_000582986.1. KEGG R08381.
- Acyl coenzyme A + All-trans-Retinol ⇌ Retinyl Ester + CoA + H+ in the cytosol. Acyl-CoA:retinol O-acyltransferase, encoded by WP_000086722.1 or BC06_RS11065 or WP_000582986.1.
- 9-cis-Retinal + H2O + NAD+ ⇌ 9-cis-retinoate + 2 H+ + NADH in the cytosol. retinal:NAD+ oxidoreductase, encoded by BC06_RS15625.

Genes: WP_000086722.1, BC06_RS11065, WP_000582986.1, BC06_RS15625, BC06_RS16215, BC06_RS20770, BC06_RS04480, BC06_RS15225, WP_000700809.1, BC06_RS00855, WP_000737339.1, WP_001216325.1

Subsystem: Vitamin A metabolism